# Propanoate metabolism - Rhizobium leguminosarum bv. trifolii WSM1325
KEGG pathway rlg00640
Organism: Rhizobium leguminosarum bv. trifolii WSM1325 (Prokaryotes > Bacteria > Alphaproteobacteria > Rhizobium)
Derived from the reference map by orthology, which does not show that the pathway is active here.
Class: Metabolism > Carbohydrate metabolism

## Propanoyl-CoA metabolism, propanoyl-CoA => succinyl-CoA (module M00741, complete in this genome)
1. Propanoyl-CoA => (S)-Methylmalonyl-CoA. ATP + Propanoyl-CoA + HCO3- <=> ADP + Orthophosphate + (S)-Methylmalonyl-CoA (R01859, EC 6.4.1.3). Catalysed by propionyl-CoA carboxylase alpha subunit: Rleg_2077; propionyl-CoA carboxylase beta subunit: Rleg_2082.
2. (S)-Methylmalonyl-CoA <=> (R)-Methylmalonyl-CoA. (R)-Methylmalonyl-CoA <=> (S)-Methylmalonyl-CoA (R02765, EC 5.1.99.1). Catalysed by methylmalonyl-CoA/ethylmalonyl-CoA epimerase: Rleg_1369.
3. (R)-Methylmalonyl-CoA <=> Succinyl-CoA (R00833, EC 5.4.99.2). Catalysed by methylmalonyl-CoA mutase: Rleg_6098.

## Further reactions
  Propanoyl-CoA <=> Propenoyl-CoA. Electron-transferring flavoprotein + Propanoyl-CoA <=> Reduced electron-transferring flavoprotein + Propenoyl-CoA (R04432, EC 1.3.8.1). Catalysed by butyryl-CoA dehydrogenase: Rleg_6504.
  Propenoyl-CoA <=> 3-Hydroxypropionyl-CoA. 3-Hydroxypropionyl-CoA <=> Propenoyl-CoA + H2O (R03045, EC 4.2.1.17). Catalysed by enoyl-CoA hydratase: Rleg_4640; 3-hydroxyacyl-CoA dehydrogenase / enoyl-CoA hydratase / 3-hydroxybutyryl-CoA epimerase: Rleg_0244.
  3-Oxopropanoate => Acetyl-CoA. 3-Oxopropanoate + CoA + NAD+ <=> Acetyl-CoA + CO2 + NADH + H+ (R00705, EC 1.2.1.18, 1.2.1.27). Catalysed by malonate-semialdehyde dehydrogenase (acetylating) / methylmalonate-semialdehyde dehydrogenase: Rleg_0419.
  3-Oxopropanoate => Acetyl-CoA. 3-Oxopropanoate + CoA + NADP+ <=> Acetyl-CoA + CO2 + NADPH + H+ (R00706, EC 1.2.1.18). Catalysed by malonate-semialdehyde dehydrogenase (acetylating) / methylmalonate-semialdehyde dehydrogenase: Rleg_0419.
  Propanoyl-CoA <=> Propionyladenylate. Propionyladenylate + CoA <=> AMP + Propanoyl-CoA (R00926, EC 6.2.1.1, 6.2.1.17). Catalysed by acetyl-CoA synthetase: Rleg_3834, Rleg_4245; propionyl-CoA synthetase: Rleg_4248.
  Propionyladenylate <=> Propanoate. ATP + Propanoate <=> Diphosphate + Propionyladenylate (R01354, EC 6.2.1.1, 6.2.1.17). Catalysed by acetyl-CoA synthetase: Rleg_3834, Rleg_4245; propionyl-CoA synthetase: Rleg_4248.
  Thiamin diphosphate + 2-Oxobutanoate => 2-(alpha-Hydroxypropyl)thiamine diphosphate. 2-Oxobutanoate + Thiamin diphosphate <=> 2-(alpha-Hydroxypropyl)thiamine diphosphate + CO2 (R10996, EC 1.2.4.4). Catalysed by 2-oxoisovalerate dehydrogenase E1 component subunit alpha: Rleg_6503; 2-oxoisovalerate dehydrogenase E1 component subunit beta: Rleg_6502.
  2-(alpha-Hydroxypropyl)thiamine diphosphate + Enzyme N6-(lipoyl)lysine <=> Enzyme N6-(S-propyldihydrolipoyl)lysine + Thiamin diphosphate (R10997, EC 1.2.4.4). Catalysed by 2-oxoisovalerate dehydrogenase E1 component subunit alpha: Rleg_6503; 2-oxoisovalerate dehydrogenase E1 component subunit beta: Rleg_6502.
  Enzyme N6-(S-propyldihydrolipoyl)lysine => Enzyme N6-(dihydrolipoyl)lysine + Propanoyl-CoA. Propanoyl-CoA + Enzyme N6-(dihydrolipoyl)lysine <=> CoA + Enzyme N6-(S-propyldihydrolipoyl)lysine (R10998, EC 2.3.1.168). Catalysed by 2-oxoisovalerate dehydrogenase E2 component (dihydrolipoyl transacylase): Rleg_6501.
  Enzyme N6-(dihydrolipoyl)lysine => Enzyme N6-(lipoyl)lysine. Enzyme N6-(dihydrolipoyl)lysine + NAD+ <=> Enzyme N6-(lipoyl)lysine + NADH + H+ (R07618, EC 1.8.1.4). Catalysed by dihydrolipoyl dehydrogenase: Rleg_1801, Rleg_3964, Rleg_6500.
  Propanoate <=> Propanoyl-CoA. Acetyl-CoA + Propanoate <=> Acetate + Propanoyl-CoA (R00928, EC 2.8.3.1). Catalysed by propionate CoA-transferase: Rleg_1479.
  Propanoate <=> Propanoyl phosphate. ATP + Propanoate <=> ADP + Propanoyl phosphate (R01353, EC 2.7.2.1). Catalysed by acetate kinase: Rleg_3470.
  3-Oxopropanoate <=> beta-Alanine. L-Alanine + 3-Oxopropanoate <=> Pyruvate + beta-Alanine (R00907, EC 2.6.1.18). Catalysed by beta-alanine--pyruvate transaminase: Rleg_3097, Rleg_4783.
  beta-Alanine <=> 3-Oxopropanoate. beta-Alanine + 2-Oxoglutarate <=> 3-Oxopropanoate + L-Glutamate (R00908, EC 2.6.1.19). Catalysed by 4-aminobutyrate aminotransferase: Rleg_4356.
  Acetyl-CoA => Malonyl-CoA. ATP + Acetyl-CoA + HCO3- <=> ADP + Orthophosphate + Malonyl-CoA (R00742, EC 6.4.1.2). Catalysed by acetyl-CoA carboxylase, biotin carboxylase subunit: Rleg_1730, Rleg_6363; acetyl-CoA carboxylase carboxyl transferase subunit alpha: Rleg_3892; acetyl-CoA carboxylase carboxyl transferase subunit beta: Rleg_4283; acetyl-CoA carboxylase biotin carboxyl carrier protein: Rleg_1731, Rleg_6362.
  Malonyl-CoA => Acetyl-CoA. Malonyl-CoA <=> Acetyl-CoA + CO2 (R00233, EC 4.1.1.9). Catalysed by malonyl-CoA decarboxylase: Rleg_0615.
  (S)-Methylmalonate semialdehyde => Propanoyl-CoA. (S)-Methylmalonate semialdehyde + CoA + NAD+ <=> Propanoyl-CoA + CO2 + NADH + H+ (R00935, EC 1.2.1.27). Catalysed by malonate-semialdehyde dehydrogenase (acetylating) / methylmalonate-semialdehyde dehydrogenase: Rleg_0419.
  Succinate <=> Succinyl-CoA. ATP + Succinate + CoA <=> ADP + Orthophosphate + Succinyl-CoA (R00405, EC 6.2.1.5). Catalysed by succinyl-CoA synthetase alpha subunit: Rleg_3971; succinyl-CoA synthetase beta subunit: Rleg_3973.
  Glycerone phosphate => Methylglyoxal. Glycerone phosphate <=> Methylglyoxal + Orthophosphate (R01016, EC 4.2.3.3). Catalysed by methylglyoxal synthase: Rleg_4444.
  Methylglyoxal => Hydroxyacetone. Methylglyoxal + NADH + H+ <=> Hydroxyacetone + NAD+ (R10718, EC 1.1.1.-). Catalysed by methylglyoxal reductase: Rleg_5158.
  (S)-Lactate <=> Lactoyl-CoA. Lactoyl-CoA + Propanoate <=> (S)-Lactate + Propanoyl-CoA (R01449, EC 2.8.3.1). Catalysed by propionate CoA-transferase: Rleg_1479.

## Modules complete in this genome
  Propanoyl-CoA metabolism, propanoyl-CoA => succinyl-CoA (M00741)
